# Biosynthesis of secondary metabolites - Candidatus Methylopumilus universalis (part 1 of 2)
KEGG pathway muv01110
Organism: Candidatus Methylopumilus universalis (Prokaryotes > Bacteria > Betaproteobacteria > Methylopumilus)
Derived from the reference map by orthology, which does not show that the pathway is active here.
Only part of this genome's gene assignments is listed here.
Class: Pathway map

Valine/isoleucine biosynthesis, pyruvate => valine / 2-oxobutanoate => isoleucine (module M00019, complete in this genome):
(1) Pyruvate <=> (S)-2-Acetolactate. (S)-2-Acetolactate + CO2 <=> 2 Pyruvate (R00226, EC 2.2.1.6). Catalysed by acetolactate synthase I/II/III large subunit: FIT94_01845; acetolactate synthase I/III small subunit: ilvN (FIT94_01840).
(2) (S)-2-Acetolactate <=> 3-Hydroxy-3-methyl-2-oxobutanoic acid (R05071, EC 1.1.1.86). Catalysed by ketol-acid reductoisomerase: ilvC (FIT94_01835).
(3) 3-Hydroxy-3-methyl-2-oxobutanoic acid <=> (R)-2,3-Dihydroxy-3-methylbutanoate. (R)-2,3-Dihydroxy-3-methylbutanoate + NADP+ <=> 3-Hydroxy-3-methyl-2-oxobutanoic acid + NADPH + H+ (R04440, EC 1.1.1.86). Catalysed by ketol-acid reductoisomerase: ilvC.
- Alternative to steps 2-3: (S)-2-Acetolactate => (R)-2,3-Dihydroxy-3-methylbutanoate. (R)-2,3-Dihydroxy-3-methylbutanoate + NADP+ <=> (S)-2-Acetolactate + NADPH + H+ (R04439, EC 1.1.1.86). Catalysed by ketol-acid reductoisomerase: ilvC.
(4) (R)-2,3-Dihydroxy-3-methylbutanoate <=> 3-Methyl-2-oxobutanoic acid. (R)-2,3-Dihydroxy-3-methylbutanoate <=> 3-Methyl-2-oxobutanoic acid + H2O (R04441, EC 4.2.1.9). Catalysed by dihydroxy-acid dehydratase: ilvD (FIT94_01160).
(5) 3-Methyl-2-oxobutanoic acid <=> L-Valine. Reaction R01214.
(6) New starting compound: 2-Oxobutanoate <=> (S)-2-Aceto-2-hydroxybutanoate. Pyruvate + 2-Oxobutanoate <=> (S)-2-Aceto-2-hydroxybutanoate + CO2 (R08648, EC 2.2.1.6). Catalysed by acetolactate synthase I/II/III large subunit: FIT94_01845; acetolactate synthase I/III small subunit: ilvN.
(7) (S)-2-Aceto-2-hydroxybutanoate <=> (R)-3-Hydroxy-3-methyl-2-oxopentanoate (R05069, EC 1.1.1.86). Catalysed by ketol-acid reductoisomerase: ilvC.
(8) (R)-3-Hydroxy-3-methyl-2-oxopentanoate <=> (R)-2,3-Dihydroxy-3-methylpentanoate. (R)-2,3-Dihydroxy-3-methylpentanoate + NADP+ <=> (R)-3-Hydroxy-3-methyl-2-oxopentanoate + NADPH + H+ (R05068, EC 1.1.1.86). Catalysed by ketol-acid reductoisomerase: ilvC.
(9) (R)-2,3-Dihydroxy-3-methylpentanoate <=> (S)-3-Methyl-2-oxopentanoic acid. (R)-2,3-Dihydroxy-3-methylpentanoate <=> (S)-3-Methyl-2-oxopentanoic acid + H2O (R05070, EC 4.2.1.9). Catalysed by dihydroxy-acid dehydratase: ilvD.
(10) (S)-3-Methyl-2-oxopentanoic acid <=> L-Isoleucine. Reaction R02199.

Histidine biosynthesis, PRPP => histidine (module M00026, complete in this genome):
(1) 5-Phospho-alpha-D-ribose 1-diphosphate <=> 1-(5-Phospho-D-ribosyl)-ATP. 1-(5-Phospho-D-ribosyl)-ATP + Diphosphate <=> ATP + 5-Phospho-alpha-D-ribose 1-diphosphate (R01071, EC 2.4.2.17). Catalysed by ATP phosphoribosyltransferase: FIT94_00800.
(2) 1-(5-Phospho-D-ribosyl)-ATP <=> Phosphoribosyl-AMP. Reaction R04035.
(3) Phosphoribosyl-AMP <=> 5-(5-Phospho-D-ribosylaminoformimino)-1-(5-phosphoribosyl)-imidazole-4-carboxamide. Phosphoribosyl-AMP + H2O <=> 5-(5-Phospho-D-ribosylaminoformimino)-1-(5-phosphoribosyl)-imidazole-4-carboxamide (R04037, EC 3.5.4.19). Catalysed by phosphoribosyl-AMP cyclohydrolase: hisI (FIT94_00835).
(4) 5-(5-Phospho-D-ribosylaminoformimino)-1-(5-phosphoribosyl)-imidazole-4-carboxamide <=> N-(5'-Phospho-D-1'-ribulosylformimino)-5-amino-1-(5''-phospho-D-ribosyl)-4-imidazolecarboxamide (R04640, EC 5.3.1.16). Catalysed by phosphoribosylformimino-5-aminoimidazole carboxamide ribotide isomerase: hisA (FIT94_00825).
(5) N-(5'-Phospho-D-1'-ribulosylformimino)-5-amino-1-(5''-phospho-D-ribosyl)-4-imidazolecarboxamide <=> D-erythro-1-(Imidazol-4-yl)glycerol 3-phosphate. N-(5'-Phospho-D-1'-ribulosylformimino)-5-amino-1-(5''-phospho-D-ribosyl)-4-imidazolecarboxamide + L-Glutamine <=> D-erythro-1-(Imidazol-4-yl)glycerol 3-phosphate + 1-(5'-Phosphoribosyl)-5-amino-4-imidazolecarboxamide + L-Glutamate (R04558, EC 4.3.2.10). Catalysed by imidazole glycerol-phosphate synthase subunit HisF: hisF (FIT94_00830); imidazole glycerol-phosphate synthase subunit HisH: hisH (FIT94_00820).
(6) D-erythro-1-(Imidazol-4-yl)glycerol 3-phosphate <=> 3-(Imidazol-4-yl)-2-oxopropyl phosphate. D-erythro-1-(Imidazol-4-yl)glycerol 3-phosphate <=> 3-(Imidazol-4-yl)-2-oxopropyl phosphate + H2O (R03457, EC 4.2.1.19). Catalysed by imidazoleglycerol-phosphate dehydratase: hisB (FIT94_00815).
(7) 3-(Imidazol-4-yl)-2-oxopropyl phosphate <=> L-Histidinol phosphate. Reaction R03243.
(8) L-Histidinol phosphate <=> L-Histidinol. Reaction R03013.
(9) L-Histidinol <=> L-Histidinal. L-Histidinol + NAD+ <=> L-Histidinal + NADH + H+ (R03012, EC 1.1.1.23). Catalysed by histidinol dehydrogenase: hisD (FIT94_00805).
(10) L-Histidinal <=> L-Histidine. L-Histidinal + H2O + NAD+ <=> L-Histidine + NADH + H+ (R01163, EC 1.1.1.23). Catalysed by histidinol dehydrogenase: hisD.

Shikimate pathway, phosphoenolpyruvate + erythrose-4P => chorismate (module M00022, complete in this genome):
(1) Phosphoenolpyruvate + D-Erythrose 4-phosphate <=> 2-Dehydro-3-deoxy-D-arabino-heptonate 7-phosphate. Phosphoenolpyruvate + D-Erythrose 4-phosphate + H2O <=> 2-Dehydro-3-deoxy-D-arabino-heptonate 7-phosphate + Orthophosphate (R01826, EC 2.5.1.54). Catalysed by 3-deoxy-7-phosphoheptulonate synthase: aroF (FIT94_03160).
(2) 2-Dehydro-3-deoxy-D-arabino-heptonate 7-phosphate <=> 3-Dehydroquinate. 2-Dehydro-3-deoxy-D-arabino-heptonate 7-phosphate <=> 3-Dehydroquinate + Orthophosphate (R03083, EC 4.2.3.4). Catalysed by 3-dehydroquinate synthase: aroB (FIT94_06005).
(3) 3-Dehydroquinate <=> 3-Dehydroshikimate. 3-Dehydroquinate <=> 3-Dehydroshikimate + H2O (R03084, EC 4.2.1.10). Catalysed by 3-dehydroquinate dehydratase II: aroQ (FIT94_00045).
(4) 3-Dehydroshikimate <=> Shikimate. Shikimate + NADP+ <=> 3-Dehydroshikimate + NADPH + H+ (R02413, EC 1.1.1.25). Catalysed by shikimate dehydrogenase: aroE (FIT94_05940).
(5) Shikimate <=> Shikimate 3-phosphate. Reaction R02412.
(6) Shikimate 3-phosphate <=> 5-O-(1-Carboxyvinyl)-3-phosphoshikimate. Phosphoenolpyruvate + Shikimate 3-phosphate <=> Orthophosphate + 5-O-(1-Carboxyvinyl)-3-phosphoshikimate (R03460, EC 2.5.1.19). Catalysed by 3-phosphoshikimate 1-carboxyvinyltransferase: aroA (FIT94_02860).
(7) 5-O-(1-Carboxyvinyl)-3-phosphoshikimate <=> Chorismate. 5-O-(1-Carboxyvinyl)-3-phosphoshikimate <=> Chorismate + Orthophosphate (R01714, EC 4.2.3.5). Catalysed by chorismate synthase: aroC (FIT94_01780).

Heme biosynthesis, plants and bacteria, glutamate => heme (module M00121, complete in this genome):
(1) L-Glutamate <=> L-Glutamyl-tRNA(Glu). tRNA(Glu) + L-Glutamate + ATP <=> L-Glutamyl-tRNA(Glu) + Diphosphate + AMP (R05578, EC 6.1.1.17). Catalysed by glutamyl-tRNA synthetase: gltX (FIT94_03935).
(2) L-Glutamyl-tRNA(Glu) <=> (S)-4-Amino-5-oxopentanoate. Reaction R04109.
(3) (S)-4-Amino-5-oxopentanoate <=> 5-Aminolevulinate. 5-Aminolevulinate <=> (S)-4-Amino-5-oxopentanoate (R02272, EC 5.4.3.8). Catalysed by glutamate-1-semialdehyde 2,1-aminomutase: hemL (FIT94_06485).
(4) 5-Aminolevulinate <=> Porphobilinogen. 2 5-Aminolevulinate <=> Porphobilinogen + 2 H2O (R00036, EC 4.2.1.24). Catalysed by porphobilinogen synthase: hemB (FIT94_06025).
(5) Porphobilinogen <=> Hydroxymethylbilane. 4 Porphobilinogen + H2O <=> Hydroxymethylbilane + 4 Ammonia (R00084, EC 2.5.1.61). Catalysed by hydroxymethylbilane synthase: hemC (FIT94_00085).
(6) Hydroxymethylbilane <=> Uroporphyrinogen III. Reaction R03165.
(7) Uroporphyrinogen III <=> Coproporphyrinogen III. Reaction R03197.
(8) Coproporphyrinogen III <=> Protoporphyrinogen IX. Coproporphyrinogen III + Oxygen <=> Protoporphyrinogen IX + 2 CO2 + 2 H2O (R03220, EC 1.3.3.3). Catalysed by coproporphyrinogen III oxidase: hemF (FIT94_01180).
(9) Protoporphyrinogen IX => Protoporphyrin. Reaction R03222 or R09489 or R12605.
(10) Protoporphyrin <=> Heme. Reaction R00310.

Tryptophan biosynthesis, chorismate => tryptophan (module M00023, complete in this genome):
(1) Chorismate <=> Anthranilate. Chorismate + Ammonia <=> Anthranilate + Pyruvate + H2O (R00985, EC 4.1.3.27). Catalysed by anthranilate synthase component II: FIT94_06040. Alternatively: Chorismate + L-Glutamine <=> Anthranilate + Pyruvate + L-Glutamate (R00986, EC 4.1.3.27). Catalysed by anthranilate synthase component II: FIT94_06040.
(2) Anthranilate <=> N-(5-Phospho-D-ribosyl)anthranilate. Reaction R01073.
(3) N-(5-Phospho-D-ribosyl)anthranilate <=> 1-(2-Carboxyphenylamino)-1-deoxy-D-ribulose 5-phosphate. Reaction R03509.
(4) 1-(2-Carboxyphenylamino)-1-deoxy-D-ribulose 5-phosphate <=> Indoleglycerol phosphate. 1-(2-Carboxyphenylamino)-1-deoxy-D-ribulose 5-phosphate <=> Indoleglycerol phosphate + CO2 + H2O (R03508, EC 4.1.1.48). Catalysed by indole-3-glycerol phosphate synthase: trpC (FIT94_06030).
(5) Indoleglycerol phosphate <=> L-Tryptophan. Reaction R02722.

Leucine biosynthesis, 2-oxoisovalerate => 2-oxoisocaproate (module M00432, complete in this genome):
(1) 3-Methyl-2-oxobutanoic acid + Acetyl-CoA <=> alpha-Isopropylmalate. Reaction R01213.
(2) alpha-Isopropylmalate <=> (2R,3S)-3-Isopropylmalate. alpha-Isopropylmalate <=> 2-Isopropylmaleate + H2O (R03968, EC 4.2.1.33). Catalysed by 3-isopropylmalate/(R)-2-methylmalate dehydratase large subunit: leuC (FIT94_03060); 3-isopropylmalate/(R)-2-methylmalate dehydratase small subunit: leuD (FIT94_03065). Then: (2R,3S)-3-Isopropylmalate <=> 2-Isopropylmaleate + H2O (R04001, EC 4.2.1.33). Catalysed by 3-isopropylmalate/(R)-2-methylmalate dehydratase large subunit: leuC; 3-isopropylmalate/(R)-2-methylmalate dehydratase small subunit: leuD.
(3) (2R,3S)-3-Isopropylmalate => 4-Methyl-2-oxopentanoate. (2R,3S)-3-Isopropylmalate + NAD+ <=> (2S)-2-Isopropyl-3-oxosuccinate + NADH + H+ (R04426, EC 1.1.1.85). Catalysed by 3-isopropylmalate dehydrogenase: leuB (FIT94_03070). Then: 4-Methyl-2-oxopentanoate + CO2 <=> (2S)-2-Isopropyl-3-oxosuccinate (R01652). Non-enzymatic.

Siroheme biosynthesis, glutamyl-tRNA => siroheme (module M00846, partly present):
(1) L-Glutamyl-tRNA(Glu) <=> (S)-4-Amino-5-oxopentanoate. Reaction R04109.
(2) (S)-4-Amino-5-oxopentanoate <=> 5-Aminolevulinate. Reaction R02272 (hemL), as in step 3 of module M00121.
(3) 5-Aminolevulinate <=> Porphobilinogen. Reaction R00036 (hemB), as in step 4 of module M00121.
(4) Porphobilinogen <=> Hydroxymethylbilane. Reaction R00084 (hemC), as in step 5 of module M00121.
(5) Hydroxymethylbilane <=> Uroporphyrinogen III. Reaction R03165.
(6) Uroporphyrinogen III <=> Precorrin 2. 2 S-Adenosyl-L-methionine + Uroporphyrinogen III <=> 2 S-Adenosyl-L-homocysteine + Precorrin 2 (R03194, EC 2.1.1.107). Catalysed by uroporphyrin-III C-methyltransferase / precorrin-2 dehydrogenase / sirohydrochlorin ferrochelatase: cobA (FIT94_04995).
(7) Precorrin 2 <=> Sirohydrochlorin. Precorrin 2 + NAD+ <=> Sirohydrochlorin + NADH + H+ (R03947, EC 1.3.1.76). Catalysed by uroporphyrin-III C-methyltransferase / precorrin-2 dehydrogenase / sirohydrochlorin ferrochelatase: cobA.
(8) Sirohydrochlorin <=> Siroheme. Siroheme + 2 H+ <=> Fe2+ + Sirohydrochlorin (R02864, EC 4.99.1.4). Catalysed by uroporphyrin-III C-methyltransferase / precorrin-2 dehydrogenase / sirohydrochlorin ferrochelatase: cobA.

Lysine biosynthesis, DAP aminotransferase pathway, aspartate => lysine (module M00527, partly present):
(1) L-Aspartate <=> 4-Phospho-L-aspartate. Reaction R00480.
(2) 4-Phospho-L-aspartate <=> L-Aspartate 4-semialdehyde. L-Aspartate 4-semialdehyde + Orthophosphate + NADP+ <=> 4-Phospho-L-aspartate + NADPH + H+ (R02291, EC 1.2.1.11). Catalysed by aspartate-semialdehyde dehydrogenase: asd (FIT94_03075).
(3) L-Aspartate 4-semialdehyde <=> (2S,4S)-4-Hydroxy-2,3,4,5-tetrahydrodipicolinate. Reaction R10147.
(4) (2S,4S)-4-Hydroxy-2,3,4,5-tetrahydrodipicolinate <=> 2,3,4,5-Tetrahydrodipicolinate. 2,3,4,5-Tetrahydrodipicolinate + NAD+ + H2O <=> (2S,4S)-4-Hydroxy-2,3,4,5-tetrahydrodipicolinate + NADH + H+ (R04198, EC 1.17.1.8). Catalysed by 4-hydroxy-tetrahydrodipicolinate reductase: dapB (FIT94_04740). Alternatively: 2,3,4,5-Tetrahydrodipicolinate + NADP+ + H2O <=> (2S,4S)-4-Hydroxy-2,3,4,5-tetrahydrodipicolinate + NADPH + H+ (R04199, EC 1.17.1.8). Catalysed by 4-hydroxy-tetrahydrodipicolinate reductase: dapB.
(5) 2,3,4,5-Tetrahydrodipicolinate <=> LL-2,6-Diaminoheptanedioate. Reaction R07613.
(6) LL-2,6-Diaminoheptanedioate <=> meso-2,6-Diaminoheptanedioate (R02735, EC 5.1.1.7). Catalysed by diaminopimelate epimerase: dapF (FIT94_00465).
(7) meso-2,6-Diaminoheptanedioate <=> L-Lysine. meso-2,6-Diaminoheptanedioate <=> L-Lysine + CO2 (R00451, EC 4.1.1.20). Catalysed by diaminopimelate decarboxylase: lysA (FIT94_06180).

C5 isoprenoid biosynthesis, non-mevalonate pathway (module M00096, partly present):
(1) D-Glyceraldehyde 3-phosphate + Pyruvate <=> 1-Deoxy-D-xylulose 5-phosphate. Pyruvate + D-Glyceraldehyde 3-phosphate <=> 1-Deoxy-D-xylulose 5-phosphate + CO2 (R05636, EC 2.2.1.7). Catalysed by 1-deoxy-D-xylulose-5-phosphate synthase: FIT94_01795.
(2) 1-Deoxy-D-xylulose 5-phosphate <=> 2-C-Methyl-D-erythritol 4-phosphate. Reaction R05688.
(3) 2-C-Methyl-D-erythritol 4-phosphate <=> 4-(Cytidine 5'-diphospho)-2-C-methyl-D-erythritol. Reaction R05633.
(4) 4-(Cytidine 5'-diphospho)-2-C-methyl-D-erythritol <=> 2-Phospho-4-(cytidine 5'-diphospho)-2-C-methyl-D-erythritol. 4-(Cytidine 5'-diphospho)-2-C-methyl-D-erythritol + ATP <=> 2-Phospho-4-(cytidine 5'-diphospho)-2-C-methyl-D-erythritol + ADP (R05634, EC 2.7.1.148). Catalysed by 4-diphosphocytidyl-2-C-methyl-D-erythritol kinase: ispE (FIT94_04940).
(5) 2-Phospho-4-(cytidine 5'-diphospho)-2-C-methyl-D-erythritol <=> 2-C-Methyl-D-erythritol 2,4-cyclodiphosphate. Reaction R05637.
(6) 2-C-Methyl-D-erythritol 2,4-cyclodiphosphate <=> 1-Hydroxy-2-methyl-2-butenyl 4-diphosphate. 2-C-Methyl-D-erythritol 2,4-cyclodiphosphate + 2 Reduced ferredoxin <=> 1-Hydroxy-2-methyl-2-butenyl 4-diphosphate + H2O + 2 Oxidized ferredoxin (R08689, EC 1.17.7.1). Catalysed by (E)-4-hydroxy-3-methylbut-2-enyl-diphosphate synthase: ispG (FIT94_03995). Alternatively: 1-Hydroxy-2-methyl-2-butenyl 4-diphosphate + H2O + Oxidized flavodoxin <=> 2-C-Methyl-D-erythritol 2,4-cyclodiphosphate + Reduced flavodoxin (R10859, EC 1.17.7.3). Catalysed by (E)-4-hydroxy-3-methylbut-2-enyl-diphosphate synthase: ispG.
(7) 1-Hydroxy-2-methyl-2-butenyl 4-diphosphate <=> Isopentenyl diphosphate. 1-Hydroxy-2-methyl-2-butenyl 4-diphosphate + 2 Reduced ferredoxin + 2 H+ <=> Isopentenyl diphosphate + 2 Oxidized ferredoxin + H2O (R05884, EC 1.17.7.4). Catalysed by 4-hydroxy-3-methylbut-2-en-1-yl diphosphate reductase: ispH (FIT94_06190).
(8) Isopentenyl diphosphate <=> Dimethylallyl diphosphate. Reaction R01123.

Ornithine-ammonia cycle (module M00978, partly present):
(1) Ammonia <=> L-Glutamine. Reaction R00253.
(2) L-Glutamine <=> Carbamoyl phosphate. 2 ATP + L-Glutamine + HCO3- + H2O <=> 2 ADP + Orthophosphate + L-Glutamate + Carbamoyl phosphate (R00575, EC 6.3.5.5). Catalysed by carbamoyl-phosphate synthase large subunit: carB (FIT94_04730); carbamoyl-phosphate synthase small subunit: carA (FIT94_04735).
(3) Carbamoyl phosphate <=> L-Citrulline. Carbamoyl phosphate + L-Ornithine <=> Orthophosphate + L-Citrulline (R01398, EC 2.1.3.3). Catalysed by ornithine carbamoyltransferase: argF (FIT94_03040).
(4) L-Citrulline <=> N-(L-Arginino)succinate. Reaction R01954.
(5) N-(L-Arginino)succinate <=> L-Arginine. N-(L-Arginino)succinate <=> Fumarate + L-Arginine (R01086, EC 4.3.2.1). Catalysed by argininosuccinate lyase: argH (FIT94_00090).
(6) L-Arginine <=> CO2 + Ammonia. Reaction R13308.

Zeaxanthin biosynthesis, lycopene => beta-carotene => zeaxanthin (module M01045, partly present):
(1) Lycopene <=> gamma-Carotene (R05341, EC 5.5.1.19). Catalysed by lycopene beta-cyclase: FIT94_02580.
(2) gamma-Carotene <=> beta-Carotene (R03824, EC 5.5.1.19). Catalysed by lycopene beta-cyclase: FIT94_02580.
(3) beta-Carotene <=> beta-Cryptoxanthin. Reaction R07558.
(4) beta-Cryptoxanthin <=> Zeaxanthin. Reaction R07559.

Further reactions:
- 15-cis-Phytoene <=> all-trans-Phytofluene. 15-cis-Phytoene + Acceptor <=> all-trans-Phytofluene + Reduced acceptor (R09692, EC 1.3.99.28, 1.3.99.29, 1.3.99.31). Catalysed by phytoene desaturase: crtI (FIT94_02570).
- all-trans-Phytofluene <=> all-trans-zeta-Carotene. all-trans-Phytofluene + Acceptor <=> all-trans-zeta-Carotene + Reduced acceptor (R04787, EC 1.3.99.28, 1.3.99.29, 1.3.99.31). Catalysed by phytoene desaturase: crtI.
- all-trans-zeta-Carotene <=> all-trans-Neurosporene. all-trans-zeta-Carotene + Reduced acceptor + Oxygen <=> all-trans-Neurosporene + 2 H2O + Acceptor (R04798, EC 1.3.99.26, 1.3.99.28, 1.3.99.31). Catalysed by phytoene desaturase: crtI.
- all-trans-Neurosporene <=> Lycopene. all-trans-Neurosporene + Reduced acceptor + Oxygen <=> Lycopene + Acceptor + 2 H2O (R04800, EC 1.3.99.26, 1.3.99.31). Catalysed by phytoene desaturase: crtI.
- Glycine <=> Ammonia. Glycine + Tetrahydrofolate + NAD+ <=> 5,10-Methylenetetrahydrofolate + Ammonia + CO2 + NADH + H+ (R01221, EC 1.4.1.27). Catalysed by dihydrolipoyl dehydrogenase: lpdA (FIT94_04410); glycine cleavage system H protein: gcvH (FIT94_00695).
- GTP <=> 2,5-Diamino-6-(5-phospho-D-ribosylamino)pyrimidin-4(3H)-one. GTP + 4 H2O <=> Formate + 2,5-Diamino-6-(5-phospho-D-ribosylamino)pyrimidin-4(3H)-one + 2 Orthophosphate (R00425, EC 3.5.4.25). Catalysed by 3,4-dihydroxy 2-butanone 4-phosphate synthase / GTP cyclohydrolase II: ribB (FIT94_01900).
- 2,5-Diamino-6-(5-phospho-D-ribosylamino)pyrimidin-4(3H)-one <=> 5-Amino-6-(5'-phosphoribosylamino)uracil. 2,5-Diamino-6-(5-phospho-D-ribosylamino)pyrimidin-4(3H)-one + H2O <=> 5-Amino-6-(5'-phosphoribosylamino)uracil + Ammonia (R03459, EC 3.5.4.26). Catalysed by diaminohydroxyphosphoribosylaminopyrimidine deaminase / 5-amino-6-(5-phosphoribosylamino)uracil reductase: ribD (FIT94_02695).
- 5-Amino-6-(5'-phosphoribosylamino)uracil <=> 5-Amino-6-(5'-phospho-D-ribitylamino)uracil. 5-Amino-6-(5'-phospho-D-ribitylamino)uracil + NADP+ <=> 5-Amino-6-(5'-phosphoribosylamino)uracil + NADPH + H+ (R03458, EC 1.1.1.193). Catalysed by diaminohydroxyphosphoribosylaminopyrimidine deaminase / 5-amino-6-(5-phosphoribosylamino)uracil reductase: ribD.
